2-Oxocarboxylic acid metabolism - Streptomyces cyanogenus
KEGG pathway scyg01210
Organism: Streptomyces cyanogenus (Prokaryotes > Bacteria > Actinomycetota > Streptomyces)
Derived from the reference map by orthology, which does not show that the pathway is active here.
Class: Pathway map

[Valine/isoleucine biosynthesis, pyruvate => valine / 2-oxobutanoate => isoleucine (module M00019, complete in this genome)]
Step 1: Pyruvate => (S)-2-Acetolactate. (S)-2-Acetolactate + CO2 <=> 2 Pyruvate (R00226, EC 2.2.1.6). Catalysed by acetolactate synthase I/II/III large subunit: ilvB1 (S1361_15150), ilvI (S1361_20375), ilvB2 (S1361_27320); acetolactate synthase I/III small subunit: ilvH (S1361_27325).
Step 2: (S)-2-Acetolactate <=> 3-Hydroxy-3-methyl-2-oxobutanoic acid (R05071, EC 1.1.1.86). Catalysed by ketol-acid reductoisomerase: ilvC (S1361_27330).
Step 3: 3-Hydroxy-3-methyl-2-oxobutanoic acid => (R)-2,3-Dihydroxy-3-methylbutanoate. (R)-2,3-Dihydroxy-3-methylbutanoate + NADP+ <=> 3-Hydroxy-3-methyl-2-oxobutanoic acid + NADPH + H+ (R04440, EC 1.1.1.86). Catalysed by ketol-acid reductoisomerase: ilvC.
  Alternative to steps 2-3: (S)-2-Acetolactate => (R)-2,3-Dihydroxy-3-methylbutanoate. (R)-2,3-Dihydroxy-3-methylbutanoate + NADP+ <=> (S)-2-Acetolactate + NADPH + H+ (R04439, EC 1.1.1.86). Catalysed by ketol-acid reductoisomerase: ilvC.
Step 4: (R)-2,3-Dihydroxy-3-methylbutanoate => 3-Methyl-2-oxobutanoic acid. (R)-2,3-Dihydroxy-3-methylbutanoate <=> 3-Methyl-2-oxobutanoic acid + H2O (R04441, EC 4.2.1.9). Catalysed by dihydroxy-acid dehydratase: ilvD (S1361_22275).
Step 5: 3-Methyl-2-oxobutanoic acid <=> L-Valine. L-Valine + 2-Oxoglutarate <=> 3-Methyl-2-oxobutanoic acid + L-Glutamate (R01214, EC 2.6.1.42). Catalysed by branched-chain amino acid aminotransferase: ilvE1 (S1361_08485), ilvE2 (S1361_27400), ilvE3 (S1361_29165).
Step 6: New starting compound: 2-Oxobutanoate => (S)-2-Aceto-2-hydroxybutanoate. Pyruvate + 2-Oxobutanoate <=> (S)-2-Aceto-2-hydroxybutanoate + CO2 (R08648, EC 2.2.1.6). Catalysed by acetolactate synthase I/II/III large subunit: ilvB1, ilvI, ilvB2; acetolactate synthase I/III small subunit: ilvH.
Step 7: (S)-2-Aceto-2-hydroxybutanoate <=> (R)-3-Hydroxy-3-methyl-2-oxopentanoate (R05069, EC 1.1.1.86). Catalysed by ketol-acid reductoisomerase: ilvC.
Step 8: (R)-3-Hydroxy-3-methyl-2-oxopentanoate => (R)-2,3-Dihydroxy-3-methylpentanoate. (R)-2,3-Dihydroxy-3-methylpentanoate + NADP+ <=> (R)-3-Hydroxy-3-methyl-2-oxopentanoate + NADPH + H+ (R05068, EC 1.1.1.86). Catalysed by ketol-acid reductoisomerase: ilvC.
Step 9: (R)-2,3-Dihydroxy-3-methylpentanoate => (S)-3-Methyl-2-oxopentanoic acid. (R)-2,3-Dihydroxy-3-methylpentanoate <=> (S)-3-Methyl-2-oxopentanoic acid + H2O (R05070, EC 4.2.1.9). Catalysed by dihydroxy-acid dehydratase: ilvD.
Step 10: (S)-3-Methyl-2-oxopentanoic acid <=> L-Isoleucine. L-Isoleucine + 2-Oxoglutarate <=> (S)-3-Methyl-2-oxopentanoic acid + L-Glutamate (R02199, EC 2.6.1.42). Catalysed by branched-chain amino acid aminotransferase: ilvE1, ilvE2, ilvE3.

[Citrate cycle, first carbon oxidation, oxaloacetate => 2-oxoglutarate (module M00010, complete in this genome)]
Step 1: Oxaloacetate + Acetyl-CoA => Citrate. Citrate + CoA <=> Acetyl-CoA + H2O + Oxaloacetate (R00351, EC 2.3.3.1). Catalysed by citrate synthase: gltA2 (S1361_15020), citA1 (S1361_17830), citZ (S1361_28955), citA2 (S1361_28960).
Step 2: Citrate => Isocitrate. Citrate <=> cis-Aconitate + H2O (R01325, EC 4.2.1.3). Catalysed by aconitate hydratase A / 2-methylisocitrate dehydratase: acnA (S1361_30035). Then: Isocitrate <=> cis-Aconitate + H2O (R01900, EC 4.2.1.3). Catalysed by aconitate hydratase A / 2-methylisocitrate dehydratase: acnA. Alternatively: Citrate <=> Isocitrate (R01324, EC 4.2.1.3). Catalysed by aconitate hydratase A / 2-methylisocitrate dehydratase: acnA.
Step 3: Isocitrate => 2-Oxoglutarate. Isocitrate + NADP+ <=> Oxalosuccinate + NADPH + H+ (R01899, EC 1.1.1.42). Catalysed by isocitrate dehydrogenase: icd (S1361_33825). Then: Oxalosuccinate <=> 2-Oxoglutarate + CO2 (R00268, EC 1.1.1.42). Catalysed by isocitrate dehydrogenase: icd. Alternatively: Isocitrate + NADP+ <=> 2-Oxoglutarate + CO2 + NADPH + H+ (R00267, EC 1.1.1.42). Catalysed by isocitrate dehydrogenase: icd.

[Ornithine biosynthesis, glutamate => ornithine (module M00028, complete in this genome)]
Step 1: L-Glutamate => N-Acetyl-L-glutamate. Acetyl-CoA + L-Glutamate <=> CoA + N-Acetyl-L-glutamate (R00259, EC 2.3.1.1). Catalysed by amino-acid N-acetyltransferase: argA (S1361_22155); glutamate N-acetyltransferase / amino-acid N-acetyltransferase: argJ (S1361_08750); N-acetylglutamate synthase: S1361_25395.
Step 2: N-Acetyl-L-glutamate => N-Acetyl-L-glutamate 5-phosphate. ATP + N-Acetyl-L-glutamate <=> ADP + N-Acetyl-L-glutamate 5-phosphate (R02649, EC 2.7.2.8). Catalysed by acetylglutamate kinase: argB1 (S1361_08745).
Step 3: N-Acetyl-L-glutamate 5-phosphate => N-Acetyl-L-glutamate 5-semialdehyde. N-Acetyl-L-glutamate 5-semialdehyde + Orthophosphate + NADP+ <=> N-Acetyl-L-glutamate 5-phosphate + NADPH + H+ (R03443, EC 1.2.1.38). Catalysed by N-acetyl-gamma-glutamyl-phosphate reductase: argC1 (S1361_08755).
Step 4: N-Acetyl-L-glutamate 5-semialdehyde => N-Acetylornithine. N-Acetylornithine + 2-Oxoglutarate <=> N-Acetyl-L-glutamate 5-semialdehyde + L-Glutamate (R02283, EC 2.6.1.11). Catalysed by acetylornithine/N-succinyldiaminopimelate aminotransferase: argD1 (S1361_08740).
Step 5: N-Acetylornithine => L-Ornithine. N-Acetylornithine + L-Glutamate <=> L-Ornithine + N-Acetyl-L-glutamate (R02282, EC 2.3.1.35). Catalysed by glutamate N-acetyltransferase / amino-acid N-acetyltransferase: argJ.

[Leucine biosynthesis, 2-oxoisovalerate => 2-oxoisocaproate (module M00432, complete in this genome)]
Step 1: 3-Methyl-2-oxobutanoic acid + Acetyl-CoA => alpha-Isopropylmalate. alpha-Isopropylmalate + CoA <=> Acetyl-CoA + 3-Methyl-2-oxobutanoic acid + H2O (R01213, EC 2.3.3.13). Catalysed by 2-isopropylmalate synthase: leuA1 (S1361_13820), leuA2 (S1361_27045), leuA3 (S1361_27435).
Step 2: alpha-Isopropylmalate => (2R,3S)-3-Isopropylmalate. alpha-Isopropylmalate <=> 2-Isopropylmaleate + H2O (R03968, EC 4.2.1.33). Catalysed by 3-isopropylmalate/(R)-2-methylmalate dehydratase large subunit: leuC (S1361_27630); 3-isopropylmalate/(R)-2-methylmalate dehydratase small subunit: leuD (S1361_27635). Then: (2R,3S)-3-Isopropylmalate <=> 2-Isopropylmaleate + H2O (R04001, EC 4.2.1.33). Catalysed by 3-isopropylmalate/(R)-2-methylmalate dehydratase large subunit: leuC; 3-isopropylmalate/(R)-2-methylmalate dehydratase small subunit: leuD.
Step 3: (2R,3S)-3-Isopropylmalate => 4-Methyl-2-oxopentanoate. (2R,3S)-3-Isopropylmalate + NAD+ <=> (2S)-2-Isopropyl-3-oxosuccinate + NADH + H+ (R04426, EC 1.1.1.85). Catalysed by 3-isopropylmalate dehydrogenase: leuB (S1361_27395). Then: 4-Methyl-2-oxopentanoate + CO2 <=> (2S)-2-Isopropyl-3-oxosuccinate (R01652). Non-enzymatic.

[Ectoine biosynthesis, aspartate => ectoine (module M00033, complete in this genome)]
Step 1: L-Aspartate => 4-Phospho-L-aspartate. ATP + L-Aspartate <=> ADP + 4-Phospho-L-aspartate (R00480, EC 2.7.2.4). Catalysed by aspartate kinase: ask (S1361_21470).
Step 2: 4-Phospho-L-aspartate => L-Aspartate 4-semialdehyde. L-Aspartate 4-semialdehyde + Orthophosphate + NADP+ <=> 4-Phospho-L-aspartate + NADPH + H+ (R02291, EC 1.2.1.11). Catalysed by aspartate-semialdehyde dehydrogenase: asd1 (S1361_14575), asd2 (S1361_21475).
Step 3: L-Aspartate 4-semialdehyde => L-2,4-Diaminobutanoate. L-Glutamate + L-Aspartate 4-semialdehyde <=> 2-Oxoglutarate + L-2,4-Diaminobutanoate (R06977, EC 2.6.1.76). Catalysed by diaminobutyrate-2-oxoglutarate transaminase: ectB (S1361_10240), dat (S1361_28765).
Step 4: L-2,4-Diaminobutanoate => N(gamma)-Acetyldiaminobutyrate. L-2,4-Diaminobutanoate + Acetyl-CoA <=> N(gamma)-Acetyldiaminobutyrate + CoA (R06978, EC 2.3.1.178). Catalysed by L-2,4-diaminobutyric acid acetyltransferase: ectA (S1361_10235).
Step 5: N(gamma)-Acetyldiaminobutyrate => Ectoine. N(gamma)-Acetyldiaminobutyrate <=> H2O + Ectoine (R06979, EC 4.2.1.108). Catalysed by L-ectoine synthase: ectC (S1361_10245).

[Lysine biosynthesis, mediated by LysW, 2-aminoadipate => lysine (module M00031, partly present)]
Step 1: L-2-Aminoadipate => LysW-gamma-L-alpha-aminoadipate. L-2-Aminoadipate + alpha-Aminoadipate carrier protein LysW + ATP <=> LysW-gamma-L-alpha-aminoadipate + ADP + Orthophosphate (R09775, EC 6.3.2.43). Catalysed by [lysine-biosynthesis-protein LysW]---L-2-aminoadipate ligase: lysX4 (S1361_31450).
Step 2: LysW-gamma-L-alpha-aminoadipate => LysW-gamma-L-alpha-aminoadipyl 6-phosphate. LysW-gamma-L-alpha-aminoadipate + ATP <=> LysW-gamma-L-alpha-aminoadipyl 6-phosphate + ADP (R09776, EC 2.7.2.17). Catalysed by [amino group carrier protein]-L-2-aminoadipate/L-glutamate 6-kinase: argB2 (S1361_31460).
Step 3: LysW-gamma-L-alpha-aminoadipyl 6-phosphate => LysW-gamma-L-alpha-aminoadipate 6-semialdehyde. LysW-gamma-L-alpha-aminoadipyl 6-phosphate + NADPH + H+ <=> LysW-gamma-L-alpha-aminoadipate 6-semialdehyde + NADP+ + Orthophosphate (R09777, EC 1.2.1.103). Catalysed by [amino group carrier protein]-6-phospho-L-2-aminoadipate/5-phospho-L-glutamate reductase: argC2 (S1361_31455).
Step 4: LysW-gamma-L-alpha-aminoadipate 6-semialdehyde => LysW-gamma-L-lysine. Reaction R09778. No gene is listed for this step.
Step 5: LysW-gamma-L-lysine => L-Lysine. Reaction R09779. No gene is listed for this step.

[Isoleucine biosynthesis, pyruvate => 2-oxobutanoate (module M00535, partly present)]
Step 1: Pyruvate => (R)-2-Methylmalate. Reaction R07399. No gene is listed for this step.
Step 2: (R)-2-Methylmalate => 2-Methylmaleate. (R)-2-Methylmalate <=> 2-Methylmaleate + H2O (R03896, EC 4.2.1.35). Catalysed by 3-isopropylmalate/(R)-2-methylmalate dehydratase large subunit: leuC; 3-isopropylmalate/(R)-2-methylmalate dehydratase small subunit: leuD.
Step 3: 2-Methylmaleate => D-erythro-3-Methylmalate. 2-Methylmaleate + H2O <=> D-erythro-3-Methylmalate (R03898, EC 4.2.1.35). Catalysed by 3-isopropylmalate/(R)-2-methylmalate dehydratase large subunit: leuC; 3-isopropylmalate/(R)-2-methylmalate dehydratase small subunit: leuD.
Step 4: D-erythro-3-Methylmalate => 2-Oxobutanoate. 2-Oxobutanoate + CO2 + NADH + H+ <=> D-erythro-3-Methylmalate + NAD+ (R00994, EC 1.1.1.85). Catalysed by 3-isopropylmalate dehydrogenase: leuB.

[Further reactions]
  LysW-L-glutamate => LysW-L-glutamyl 5-phosphate. LysW-L-glutamate + ATP <=> LysW-L-glutamyl 5-phosphate + ADP (R10930, EC 2.7.2.19). Catalysed by [amino group carrier protein]-L-2-aminoadipate/L-glutamate 6-kinase: argB2.
  LysW-L-glutamyl 5-phosphate => LysW-L-glutamate 5-semialdehyde. LysW-L-glutamyl 5-phosphate + NADPH + H+ <=> LysW-L-glutamate 5-semialdehyde + NADP+ + Orthophosphate (R10931, EC 1.2.1.106). Catalysed by [amino group carrier protein]-6-phospho-L-2-aminoadipate/5-phospho-L-glutamate reductase: argC2.
  2-Oxoglutarate <=> L-Glutamate. L-Alanine + 2-Oxoglutarate <=> Pyruvate + L-Glutamate (R00258, EC 2.6.1.2). Catalysed by alanine-synthesizing transaminase: alaA1 (S1361_24800), alaA2 (S1361_31160).
  Links 2-Oxoglutarate + L-Phenylalanine and L-Glutamate + Phenylpyruvate. L-Phenylalanine + 2-Oxoglutarate <=> Phenylpyruvate + L-Glutamate (R00694, EC 2.6.1.1). Catalysed by aspartate aminotransferase: S1361_23285, aspC2 (S1361_31495).
  Links 2-Oxoglutarate + L-Tyrosine and L-Glutamate + 3-(4-Hydroxyphenyl)pyruvate. L-Tyrosine + 2-Oxoglutarate <=> 3-(4-Hydroxyphenyl)pyruvate + L-Glutamate (R00734, EC 2.6.1.1). Catalysed by aspartate aminotransferase: S1361_23285, aspC2.
  2-Oxoglutarate => Succinyl-CoA. 2 Reduced ferredoxin + Succinyl-CoA + CO2 + 2 H+ <=> 2 Oxidized ferredoxin + 2-Oxoglutarate + CoA (R01197, EC 1.2.7.11, 1.2.7.3). Catalysed by 2-oxoglutarate/2-oxoacid ferredoxin oxidoreductase subunit alpha: korA (S1361_23110); 2-oxoglutarate/2-oxoacid ferredoxin oxidoreductase subunit beta: korB (S1361_23105).
  2-Oxoglutarate => Succinyl-CoA. 2-Oxoglutarate + CoA + NAD+ <=> Succinyl-CoA + CO2 + NADH + H+ (R08549, EC 1.2.1.105). Catalysed by dihydrolipoyl dehydrogenase: pdhD (S1361_11965), lpd (S1361_30465); multifunctional 2-oxoglutarate metabolism enzyme: kgd (S1361_26110).
  2-Oxoadipate => Glutaryl-CoA. 2-Oxoadipate + CoA + NAD+ <=> Glutaryl-CoA + CO2 + NADH + H+ (R01933, EC 1.2.1.-). Catalysed by dihydrolipoyl dehydrogenase: pdhD, lpd.
  Pyruvate => Acetyl-CoA. Pyruvate + CoA + NAD+ <=> Acetyl-CoA + CO2 + NADH + H+ (R00209, EC 1.2.1.104). Catalysed by pyruvate dehydrogenase E1 component: aceE1 (S1361_11980), aceE2 (S1361_13170); dihydrolipoyl dehydrogenase: pdhD, lpd; pyruvate dehydrogenase E2 component (dihydrolipoyllysine-residue acetyltransferase): dlaT (S1361_11970).
  Pyruvate => Acetyl-CoA. 2 Reduced ferredoxin + Acetyl-CoA + CO2 + 2 H+ <=> 2 Oxidized ferredoxin + Pyruvate + CoA (R01196, EC 1.2.7.11). Catalysed by 2-oxoglutarate/2-oxoacid ferredoxin oxidoreductase subunit alpha: korA; 2-oxoglutarate/2-oxoacid ferredoxin oxidoreductase subunit beta: korB.
  3-Methyl-2-oxobutanoic acid => 2-Methylpropanoyl-CoA. 3-Methyl-2-oxobutanoic acid + CoA + NAD+ <=> 2-Methylpropanoyl-CoA + CO2 + NADH + H+ (R01210, EC 1.2.1.25). Catalysed by 2-oxoisovalerate dehydrogenase E1 component subunit alpha: bkdA1 (S1361_20585), bkdA2 (S1361_20640); 2-oxoisovalerate dehydrogenase E1 component subunit beta: bkdB1 (S1361_20590), bkdB3 (S1361_20645); dihydrolipoyl dehydrogenase: pdhD, lpd; 2-oxoisovalerate dehydrogenase E2 component (dihydrolipoyl transacylase): bkdB2 (S1361_20595), pdhC2 (S1361_20650).
  2-Oxobutanoate <=> (S)-2-Aminobutanoate. (S)-2-Aminobutanoate + 2-Oxoglutarate <=> 2-Oxobutanoate + L-Glutamate (R10991, EC 2.6.1.42). Catalysed by branched-chain amino acid aminotransferase: ilvE1, ilvE2, ilvE3.
  (S)-3-Methyl-2-oxopentanoic acid => (S)-2-Methylbutanoyl-CoA. (S)-3-Methyl-2-oxopentanoic acid + CoA + NAD+ <=> (S)-2-Methylbutanoyl-CoA + CO2 + NADH + H+ (R03171, EC 1.2.1.25). Catalysed by 2-oxoisovalerate dehydrogenase E1 component subunit alpha: bkdA1, bkdA2; 2-oxoisovalerate dehydrogenase E1 component subunit beta: bkdB1, bkdB3; dihydrolipoyl dehydrogenase: pdhD, lpd; 2-oxoisovalerate dehydrogenase E2 component (dihydrolipoyl transacylase): bkdB2, pdhC2.
  Oxaloacetate <=> L-Aspartate. L-Aspartate + 2-Oxoglutarate <=> Oxaloacetate + L-Glutamate (R00355, EC 2.6.1.1). Catalysed by aspartate aminotransferase: S1361_23285, aspC2.
  alpha-Isopropylmalate => (2R,3S)-3-Isopropylmalate. (2R,3S)-3-Isopropylmalate <=> alpha-Isopropylmalate (R10170, EC 4.2.1.33). Catalysed by 3-isopropylmalate/(R)-2-methylmalate dehydratase large subunit: leuC; 3-isopropylmalate/(R)-2-methylmalate dehydratase small subunit: leuD.
  (2R,3S)-3-Isopropylmalate => 4-Methyl-2-oxopentanoate. (2R,3S)-3-Isopropylmalate + NAD+ <=> 4-Methyl-2-oxopentanoate + CO2 + NADH + H+ (R10052, EC 1.1.1.85). Catalysed by 3-isopropylmalate dehydrogenase: leuB.
  4-Methyl-2-oxopentanoate <=> L-Leucine. L-Leucine + 2-Oxoglutarate <=> 4-Methyl-2-oxopentanoate + L-Glutamate (R01090, EC 2.6.1.42). Catalysed by branched-chain amino acid aminotransferase: ilvE1, ilvE2, ilvE3.
  4-Methyl-2-oxopentanoate => 3-Methylbutanoyl-CoA. 4-Methyl-2-oxopentanoate + CoA + NAD+ <=> 3-Methylbutanoyl-CoA + CO2 + NADH + H+ (R01651, EC 1.2.1.25). Catalysed by 2-oxoisovalerate dehydrogenase E1 component subunit alpha: bkdA1, bkdA2; 2-oxoisovalerate dehydrogenase E1 component subunit beta: bkdB1, bkdB3; dihydrolipoyl dehydrogenase: pdhD, lpd; 2-oxoisovalerate dehydrogenase E2 component (dihydrolipoyl transacylase): bkdB2, pdhC2.
  2-(2'-Methylthio)ethylmalic acid <=> 3-(2'-Methylthio)ethylmalic acid (R08620, EC 4.2.1.170). Catalysed by 3-isopropylmalate/(R)-2-methylmalate dehydratase large subunit: leuC.
  Links 2-Oxo-5-methylthiopentanoic acid and Homomethionine. 2-Oxo-5-methylthiopentanoic acid + L-Amino acid <=> Homomethionine + 2-Oxo acid (R08622, EC 2.6.1.-). Catalysed by branched-chain amino acid aminotransferase: ilvE1, ilvE2, ilvE3.
  2-(3'-Methylthio)propylmalic acid <=> 3-(3'-Methylthio)propylmalic acid (R08624, EC 4.2.1.170). Catalysed by 3-isopropylmalate/(R)-2-methylmalate dehydratase large subunit: leuC.
  Links 2-Oxo-6-methylthiohexanoic acid and Dihomomethionine. 2-Oxo-6-methylthiohexanoic acid + L-Amino acid <=> Dihomomethionine + 2-Oxo acid (R08626, EC 2.6.1.-). Catalysed by branched-chain amino acid aminotransferase: ilvE1, ilvE2, ilvE3.
  2-(4'-Methylthio)butylmalic acid <=> 3-(4'-Methylthio)butylmalic acid (R08628, EC 4.2.1.170). Catalysed by 3-isopropylmalate/(R)-2-methylmalate dehydratase large subunit: leuC.
  2-(5'-Methylthio)pentylmalic acid <=> 3-(5'-Methylthio)pentylmalic acid (R08634, EC 4.2.1.170). Catalysed by 3-isopropylmalate/(R)-2-methylmalate dehydratase large subunit: leuC.
  2-(6'-Methylthio)hexylmalic acid <=> 3-(6'-Methylthio)hexylmalic acid (R08641, EC 4.2.1.170). Catalysed by 3-isopropylmalate/(R)-2-methylmalate dehydratase large subunit: leuC.
  2-(7'-Methylthio)heptylmalic acid <=> 3-(7'-Methylthio)heptylmalic acid (R08645, EC 4.2.1.170). Catalysed by 3-isopropylmalate/(R)-2-methylmalate dehydratase large subunit: leuC.

[Modules complete in this genome]
  Valine/isoleucine biosynthesis, pyruvate => valine / 2-oxobutanoate => isoleucine (M00019)
  Ornithine biosynthesis, glutamate => ornithine (M00028)
  Ectoine biosynthesis, aspartate => ectoine (M00033)
  Citrate cycle, first carbon oxidation, oxaloacetate => 2-oxoglutarate (M00010)
  Citrate cycle, second carbon oxidation, 2-oxoglutarate => oxaloacetate (M00011)
  Leucine biosynthesis, 2-oxoisovalerate => 2-oxoisocaproate (M00432)
  Pyruvate oxidation, pyruvate => acetyl-CoA (M00307)
